Cardiolipin Biosynthesis CL(i-13:0/i-19:0/i-13:0/i-14:0) (SMP0059313, PW060252)

Organism: Homo sapiens
Category: Disease

Summary
Cardiolipin (CL) is an important component of the inner mitochondrial membrane where it constitutes about 20% of the total lipid composition. It is essential for the optimal function of numerous enzymes that are involved in mitochondrial energy metabolism. (Wikipedia) Cardiolipin biosynthesis occurs mainly in the mitochondria, but there also exists an alternative synthesis route for CDP-diacylglycerol that takes place in the endoplasmic reticulum. This second route may supplement this pathway. All membrane-localized enzymes are coloured dark green in the image. First, dihydroxyacetone phosphate (or glycerone phosphate) from glycolysis is used by the cytosolic enzyme glycerol-3-phosphate dehydrogenase [NAD(+)] to synthesize sn-glycerol 3-phosphate. Second, the mitochondrial outer membrane enzyme glycerol-3-phosphate acyltransferase esterifies an acyl-group to the sn-1 position of sn-glycerol 3-phosphate to form 1-acyl-sn-glycerol 3-phosphate (lysophosphatidic acid or LPA). Third, the enzyme 1-acyl-sn-glycerol-3-phosphate acyltransferase converts LPA into phosphatidic acid (PA or 1,2-diacyl-sn-glycerol 3-phosphate) by esterifying an acyl-group to the sn-2 position of the glycerol backbone. PA is then transferred to the inner mitochondrial membrane to continue cardiolipin synthesis. Fourth, magnesium-dependent phosphatidate cytidylyltransferase catalyzes the conversion of PA into CDP-diacylglycerol. Fifth, CDP-diacylglycerol--glycerol-3-phosphate 3-phosphatidyltransferase synthesizes phosphatidylglycerophosphate (PGP). Sixth, phosphatidylglycerophosphatase and protein-tyrosine phosphatase dephosphorylates PGP to form phosphatidylglycerol (PG). Last, cardiolipin synthase catalyzes the synthesis of cardiolipin by transferring a phosphatidyl group from a second CDP-diacylglycerol to PG. It requires a divalent metal cation cofactor. Newly synthesized cardiolipins undergo remodeling, a process carried out by the enzyme tafazzin. A mutated tafazzin gene disrupts this post-synthetic remodeling and causes Barth syndrome (BTHS), an X-linked human disease (PMID: 16973164). BTHS patients seem to lack acyl specificity and consequently, many potential cardiolipin species can exist (PMID: 16226238).

Reactions
1. NADH + Dihydroxyacetone phosphate + Hydrogen Ion => NAD + Glycerol 3-phosphate; catalyst: Glycerol-3-phosphate dehydrogenase [NAD(+)], cytoplasmic (GPD1)
2. Isotridecanoyl-CoA + Glycerol 3-phosphate => Coenzyme A + LPA(i-13:0/0:0); catalyst: Glycerol-3-phosphate acyltransferase 1, mitochondrial (GPAM)
3. LPA(i-13:0/0:0) + Isononadecanoyl-CoA => Coenzyme A + PA(i-13:0/i-19:0); catalyst: 1-acyl-sn-glycerol-3-phosphate acyltransferase epsilon (AGPAT5)
4. Cytidine triphosphate + PA(i-13:0/i-19:0) => CDP-DG(i-13:0/i-19:0) + Pyrophosphate; catalyst: Phosphatidate cytidylyltransferase 2 (CDS2); EC 2.7.7.41
5. CDP-DG(i-13:0/i-19:0) + Glycerol 3-phosphate => PGP(i-13:0/i-19:0) + Cytidine monophosphate; catalyst: CDP-diacylglycerol--glycerol-3-phosphate 3-phosphatidyltransferase, mitochondrial (PGS1); EC 2.7.8.5
6. PGP(i-13:0/i-19:0) + Water => PG(i-13:0/i-19:0) + Phosphate; catalyst: Phosphatidylglycerophosphatase and protein-tyrosine phosphatase 1 (PTPMT1)
7. CDP-DG(i-13:0/i-14:0) + PG(i-13:0/i-19:0) => Cytidine monophosphate + CL(i-13:0/i-19:0/i-13:0/i-14:0); catalyst: Cardiolipin synthase (CRLS1)

Linked pathways
Glycolysis via Dihydroxyacetone phosphate

Proteins
Phosphatidate cytidylyltransferase 2 (CDS2, O95674); Cardiolipin synthase (CRLS1, Q9UJA2); CDP-diacylglycerol--glycerol-3-phosphate 3-phosphatidyltransferase, mitochondrial (PGS1, Q32NB8); Glycerol-3-phosphate acyltransferase 1, mitochondrial (GPAM, Q9HCL2); Glycerol-3-phosphate dehydrogenase [NAD(+)], cytoplasmic (GPD1, P21695); Phosphatidylglycerophosphatase and protein-tyrosine phosphatase 1 (PTPMT1, Q8WUK0); 1-acyl-sn-glycerol-3-phosphate acyltransferase epsilon (AGPAT5, Q9NUQ2)

Metabolites
CDP-DG(i-13:0/i-14:0); CDP-DG(i-13:0/i-19:0); CL(i-13:0/i-19:0/i-13:0/i-14:0); Coenzyme A; Cytidine monophosphate; Cytidine triphosphate; Dihydroxyacetone phosphate; Glycerol 3-phosphate; Hydrogen Ion; Isononadecanoyl-CoA; Isotridecanoyl-CoA; LPA(i-13:0/0:0); NAD; NADH; PA(i-13:0/i-19:0); PG(i-13:0/i-19:0); PGP(i-13:0/i-19:0); Phosphate; Pyrophosphate; Water

References
PMID 16678169, PMID 21173190, PMID 22409430, PMID 18238778, PMID 16460752, PMID 24549054, PMID 7772607, PMID 14702039, PMID 17974005